Ubiquinone and other terpenoid-quinone biosynthesis in Bordetella parapertussis Bpp5
Subsystem of KBase model GCF_000317935.1, a genome-scale metabolic model of Bordetella parapertussis Bpp5. It holds 15 reactions and 15 genes.
The model file names no subsystems; reactions are grouped by the subsystem or pathway that their identifiers have in BiGG, VMH, KEGG or MetaCyc, so a group may be only a fragment of its pathway.

1. L-Tyrosine:2-oxoglutarate aminotransferase, EC 2.6.1.1, 2.6.1.5, 2.6.1.57
   2-Oxoglutarate + L-Tyrosine <=> L-Glutamate + p-hydroxyphenylpyruvate  (cytosol)
   Genes: (BN117_3743 and BN117_4557 and BN117_3133 and BN117_3058) or BN117_2150 or (BN117_2923 and BN117_4401)

2. 4-Hydroxyphenylpyruvate:oxygen oxidoreductase (hydroxylating,decarboxylating), EC 1.13.11.27
   O2 + p-hydroxyphenylpyruvate <=> CO2 + Homogentisate  (cytosol)
   Genes: BN117_0917

3. chorismate pyruvate-lyase (4-hydroxybenzoate-forming), EC 4.1.3.40
   Chorismate => Pyruvate + 4-Hydroxybenzoate  (cytosol)
   Genes: BN117_2382

4. solanesyl-diphosphate:4-hydroxybenzoate nonaprenyltransferase, EC 2.5.1.39
   4-Hydroxybenzoate + Solanesyl diphosphate <=> PPi + H+ + Nonaprenyl-4-hydroxybenzoate  (cytosol)
   Genes: BN117_0099

5. all-trans-octaprenyl-diphosphate:4-hydroxybenzoate 3-octaprenyltransferase, EC 2.5.1.-, 2.5.1.39
   4-Hydroxybenzoate + Farnesylfarnesylgeraniol => PPi + H+ + 3-Octaprenyl-4-hydroxybenzoate  (cytosol)
   Genes: BN117_0099

6. 3-octaprenyl-4-hydroxybenzoate carboxy-lyase, EC 4.1.1.-
   H+ + 3-Octaprenyl-4-hydroxybenzoate => CO2 + 2-Octaprenylphenol  (cytosol)
   Genes: BN117_3496 or BN117_0382

7. rxn03394, EC 1.14.13.-
   NADPH + O2 + H+ + 2-Octaprenylphenol => H2O + NADP + 2-Octaprenyl-6-hydroxyphenol  (cytosol)
   Genes: BN117_4066

8. S-adenosyl-L-methionine:3-(all-trans-octaprenyl)benzene-1,2-diol 2-O-methyltransferase, EC 2.1.1.222
   S-Adenosyl-L-methionine + 2-Octaprenyl-6-hydroxyphenol <=> S-Adenosyl-homocysteine + H+ + 2-Octaprenyl-6-methoxyphenol  (cytosol)
   Genes: BN117_1650

9. 3-demethylubiquinone-9 3-o-methyltransferase, EC 2.1.1.64
   S-Adenosyl-L-methionine + 2-Octaprenyl-3-methyl-5-hydroxy-6-methoxy-1,4-benzoquinone <=> S-Adenosyl-homocysteine + H+ + Ubiquinone-8  (cytosol)
   Genes: BN117_1650

10. Chorismate hydroxymutase, EC 5.4.4.2, 5.4.99.6
   Chorismate => Isochorismate  (cytosol)

11. (1R,6R)-6-hydroxy-2-succinylcyclohexa-2,4-diene-1-carboxylate hydrolyase (2-succinylbenzoate-forming), EC 4.2.1.113
   SHCHC => H2O + Succinylbenzoate  (cytosol)

12. O-Succinylbenzoate:CoA ligase (AMP-forming), EC 6.2.1.26
   ATP + CoA + Succinylbenzoate => PPi + AMP + H+ + Succinylbenzoyl-CoA  (cytosol)

13. O-Succinylbenzoyl-CoA 1,4-dihydroxy-2-naphthoate-lyase, EC 4.1.3.36
   Succinylbenzoyl-CoA => CoA + 1-4-Dihydroxy-2-naphthoate  (cytosol)

14. rxn03397_c0, EC 2.1.1.201
   S-Adenosyl-L-methionine + 2-Octaprenyl-6-methoxy-1,4-benzoquinone => S-Adenosyl-homocysteine + H+ + 2-Octaprenyl-3-methyl-6-methoxy-1,4-benzoquinone  (cytosol)

15. 2-Octaprenyl-3-methyl-6-methoxy-1,4-benzoquinone ,NADPH2:oxygen oxidoreductase, EC 1.14.13.-
   NADPH + O2 + H+ + 2-Octaprenyl-3-methyl-6-methoxy-1,4-benzoquinone => H2O + NADP + 2-Octaprenyl-3-methyl-5-hydroxy-6-methoxy-1,4-benzoquinone  (cytosol)
   Genes: BN117_4221